# Cardiolipin Biosynthesis CL(18:0/22:5(4Z,7Z,10Z,13Z,16Z)/22:5(7Z,10Z,13Z,16Z,19Z)/18:1(11Z)) (SMP0093791, PW094812)

Organism: Rattus norvegicus
Category: Metabolic

## Description
Cardiolipin (CL) is an important component of the inner mitochondrial membrane where it constitutes about 20% of the total lipid composition. It is essential for the optimal function of numerous enzymes that are involved in mitochondrial energy metabolism (Wikipedia). Cardiolipin biosynthesis occurs mainly in the mitochondria, but there also exists an alternative synthesis route for CDP-diacylglycerol that takes place in the endoplasmic reticulum. This second route may supplement this pathway. All membrane-localized enzymes are coloured dark green in the image. First, dihydroxyacetone phosphate (or glycerone phosphate) from glycolysis is used by the cytosolic enzyme glycerol-3-phosphate dehydrogenase [NAD(+)] to synthesize sn-glycerol 3-phosphate. Second, the mitochondrial outer membrane enzyme glycerol-3-phosphate acyltransferase esterifies an acyl-group to the sn-1 position of sn-glycerol 3-phosphate to form 1-acyl-sn-glycerol 3-phosphate (lysophosphatidic acid or LPA). Third, the enzyme 1-acyl-sn-glycerol-3-phosphate acyltransferase converts LPA into phosphatidic acid (PA or 1,2-diacyl-sn-glycerol 3-phosphate) by esterifying an acyl-group to the sn-2 position of the glycerol backbone. PA is then transferred to the inner mitochondrial membrane to continue cardiolipin synthesis. Fourth, magnesium-dependent phosphatidate cytidylyltransferase catalyzes the conversion of PA into CDP-diacylglycerol. Fifth, CDP-diacylglycerol--glycerol-3-phosphate 3-phosphatidyltransferase synthesizes phosphatidylglycerophosphate (PGP). Sixth, phosphatidylglycerophosphatase and protein-tyrosine phosphatase dephosphorylates PGP to form phosphatidylglycerol (PG). Last, cardiolipin synthase catalyzes the synthesis of cardiolipin by transferring a phosphatidyl group from a second CDP-diacylglycerol to PG. It requires a divalent metal cation cofactor.

## Reactions and transport
1. NADH + Dihydroxyacetone phosphate + Hydrogen Ion => NAD + Glycerol 3-phosphate; catalyst: Glycerol-3-phosphate dehydrogenase [NAD(+)], cytoplasmic (Gpd1l)
2. Stearoyl-CoA + Glycerol 3-phosphate => Coenzyme A + LPA(18:0/0:0); catalyst: Glycerol-3-phosphate acyltransferase 2, mitochondrial (Gpat2)
3. Osbondoyl-CoA + LPA(18:0/0:0) => Coenzyme A + PA(18:0/22:5(4Z,7Z,10Z,13Z,16Z)); catalyst: 1-acylglycerol-3-phosphate O-acyltransferase 1
4. Transport: PA(18:0/22:5(4Z,7Z,10Z,13Z,16Z)) [Mitochondrial Outer Membrane] => PA(18:0/22:5(4Z,7Z,10Z,13Z,16Z)) [Mitochondrial Inner Membrane]
5. Cytidine triphosphate + PA(18:0/22:5(4Z,7Z,10Z,13Z,16Z)) => CDP-DG(18:0/22:5(4Z,7Z,10Z,13Z,16Z)) + Pyrophosphate; catalyst: Phosphatidate cytidylyltransferase (Cds2); EC 2.7.7.41
6. CDP-DG(18:0/22:5(4Z,7Z,10Z,13Z,16Z)) + Glycerol 3-phosphate => Cytidine monophosphate + PGP(18:0/22:5(4Z,7Z,10Z,13Z,16Z)); catalyst: CDP-diacylglycerol--glycerol-3-phosphate 3-phosphatidyltransferase (Pgs1); EC 2.7.8.5
7. Water + PGP(18:0/22:5(4Z,7Z,10Z,13Z,16Z)) => PG(18:0/22:5(4Z,7Z,10Z,13Z,16Z)) + Phosphate; catalyst: Phosphatidylglycerophosphatase and protein-tyrosine phosphatase 1 (Ptpmt1)
8. CDP-DG(22:5(7Z,10Z,13Z,16Z,19Z)/18:1(11Z)) + PG(18:0/22:5(4Z,7Z,10Z,13Z,16Z)) => Cytidine monophosphate + CL(18:0/22:5(4Z,7Z,10Z,13Z,16Z)/22:5(7Z,10Z,13Z,16Z,19Z)/18:1(11Z)); catalyst: Cardiolipin synthase (CMP-forming) (Crls1)

## Linked pathways
Glycolysis via Dihydroxyacetone phosphate

## Proteins
Phosphatidate cytidylyltransferase (Cds2, G3V8W2); Phosphatidylglycerophosphatase and protein-tyrosine phosphatase 1 (Ptpmt1, G3V7B6); CDP-diacylglycerol--glycerol-3-phosphate 3-phosphatidyltransferase (Pgs1, D4A5W8); Cardiolipin synthase (CMP-forming) (Crls1, Q5U2V5); Glycerol-3-phosphate dehydrogenase [NAD(+)] (Gpd1l, D3ZAP9); Glycerol-3-phosphate acyltransferase 2, mitochondrial (Gpat2, D3ZI76); 1-acylglycerol-3-phosphate O-acyltransferase 1

## Metabolites
CDP-DG(18:0/22:5(4Z,7Z,10Z,13Z,16Z)); CDP-DG(22:5(7Z,10Z,13Z,16Z,19Z)/18:1(11Z)); CL(18:0/22:5(4Z,7Z,10Z,13Z,16Z)/22:5(7Z,10Z,13Z,16Z,19Z)/18:1(11Z)); Coenzyme A; Cytidine monophosphate; Cytidine triphosphate; Dihydroxyacetone phosphate; Glycerol 3-phosphate; Hydrogen Ion; LPA(18:0/0:0); NAD; NADH; Osbondoyl-CoA; PA(18:0/22:5(4Z,7Z,10Z,13Z,16Z)); PG(18:0/22:5(4Z,7Z,10Z,13Z,16Z)); PGP(18:0/22:5(4Z,7Z,10Z,13Z,16Z)); Phosphate; Pyrophosphate; Stearoyl-CoA; Water